A KEGG organism pathway
Organism: Streptococcus mutans UA159-FR (Prokaryotes > Bacteria > Bacilli > Streptococcus)
Derived from the reference map by orthology, which does not show that the pathway is active here.

## Reaction sequence 1 (genes listed for only part of it)
1. Malonyl-[acyl-carrier protein] => Malonyl-[acp] methyl ester. Reaction R09543. No gene is listed for this step.
2. Malonyl-[acp] methyl ester => 3-Ketoglutaryl-[acp] methyl ester. Malonyl-[acp] methyl ester + Malonyl-[acyl-carrier protein] <=> 3-Ketoglutaryl-[acp] methyl ester + CO2 + Acyl-carrier protein (R10115, EC 2.3.1.179). Catalysed by 3-oxoacyl-[acyl-carrier-protein] synthase II: fabF (SMUFR_1515).
3. 3-Ketoglutaryl-[acp] methyl ester => 3-Hydroxyglutaryl-[acp] methyl ester. 3-Ketoglutaryl-[acp] methyl ester + NADPH + H+ <=> 3-Hydroxyglutaryl-[acp] methyl ester + NADP+ (R10116, EC 1.1.1.100). Catalysed by 3-oxoacyl-[acyl-carrier protein] reductase: fabG (SMUFR_1516).
4. 3-Hydroxyglutaryl-[acp] methyl ester => Enoylglutaryl-[acp] methyl ester. 3-Hydroxyglutaryl-[acp] methyl ester <=> Enoylglutaryl-[acp] methyl ester + H2O (R10117, EC 4.2.1.59). Catalysed by 3-hydroxyacyl-[acyl-carrier-protein] dehydratase: fabZ (SMUFR_1513).
5. Enoylglutaryl-[acp] methyl ester => Glutaryl-[acp] methyl ester. Reaction R10118. No gene is listed for this step.
6. Glutaryl-[acp] methyl ester => 3-Ketopimeloyl-[acp] methyl ester. Glutaryl-[acp] methyl ester + Malonyl-[acyl-carrier protein] <=> 3-Ketopimeloyl-[acp] methyl ester + CO2 + Acyl-carrier protein (R10119, EC 2.3.1.179). Catalysed by 3-oxoacyl-[acyl-carrier-protein] synthase II: fabF.
7. 3-Ketopimeloyl-[acp] methyl ester => 3-Hydroxypimeloyl-[acp] methyl ester. 3-Ketopimeloyl-[acp] methyl ester + NADPH + H+ <=> 3-Hydroxypimeloyl-[acp] methyl ester + NADP+ (R10120, EC 1.1.1.100). Catalysed by 3-oxoacyl-[acyl-carrier protein] reductase: fabG.
8. 3-Hydroxypimeloyl-[acp] methyl ester => Enoylpimeloyl-[acp] methyl ester. 3-Hydroxypimeloyl-[acp] methyl ester <=> Enoylpimeloyl-[acp] methyl ester + H2O (R10121, EC 4.2.1.59). Catalysed by 3-hydroxyacyl-[acyl-carrier-protein] dehydratase: fabZ.
9. Enoylpimeloyl-[acp] methyl ester => Pimeloyl-[acyl-carrier protein] methyl ester. Reaction R10122. No gene is listed for this step.
10. Pimeloyl-[acyl-carrier protein] methyl ester => Pimeloyl-[acyl-carrier protein]. Reaction R09725. No gene is listed for this step.

## Further reactions
- Biotin => Biotinyl-5'-AMP. ATP + Biotin <=> Diphosphate + Biotinyl-5'-AMP (R01074, EC 6.3.4.15). Catalysed by BirA family transcriptional regulator, biotin operon repressor / biotin---[acetyl-CoA-carboxylase] ligase: SMUFR_1370.
- Biotinyl-5'-AMP => Holo-[carboxylase]. Biotinyl-5'-AMP + Apo-[carboxylase] <=> AMP + Holo-[carboxylase] (R05145, EC 6.3.4.15). Catalysed by BirA family transcriptional regulator, biotin operon repressor / biotin---[acetyl-CoA-carboxylase] ligase: SMUFR_1370.

This pathway is Biotin metabolism - Streptococcus mutans UA159-FR.
KEGG pathway smua00780
Class: Metabolism > Metabolism of cofactors and vitamins

Biotin (vitamin H or vitamin B7) is the essential cofactor of biotin-dependent carboxylases, such as pyruvate carboxylase and acetyl-CoA carboxylase. Mammals cannot synthesize biotin, while in bacteria, fungi, and plants it is synthesized from pimelate thioester through different pathways. In E. coli and many organisms, pimelate thioester is derived from malonyl-ACP. The pathway starts with the methylation to malonyl-ACP methyl ester, followed by the fatty acid chain elongation cycle to form pimeloyl-ACP methyl ester, which is then demethylated to form pimeloyl-ACP. Pimeloyl-ACP is converted to biotin through the final four steps in the biotin bicyclic ring assembly, which are conserved among biotin-producing organisms. In B. subtilis, biotin is derived from pimeloyl-ACP formed by oxidative cleavage of long-chain acyl-ACPs. Some bacteria synthesize biotin from pimeloyl-CoA derived from pimelate. Biotin is covalently attached to biotin-dependent carboxylase by biotin protein ligase, also known as holocarboxylase synthase in mammals, to form an active holocarboxylase. After degradation of the biotinylated carboxylase into biocytin, it is further degraded by biotinidase to release free biotin, which is recycled in holocarboxylase synthesis. Biotin is catabolized by beta-oxidation of the valeric acid side chain or oxidation of sulfur in the heterocyclic ring.
